Glycolysis / Gluconeogenesis in Propionibacterium acidifaciens
Subsystem of 556499.3 (emmamglass/ProbioticsAndWomensHealth), a genome-scale metabolic model of Propionibacterium acidifaciens. It holds 23 reactions and 49 genes.
The model file names no subsystems; reactions are grouped by the subsystem or pathway that their identifiers have in BiGG, VMH, KEGG or MetaCyc, so a group may be only a fragment of its pathway.
The model names genes by KEGG entries, such as pacd:EGX94_10125. These are probably homologs, not this organism's own genes.

1. 3-PGK (rxn38257_c), EC 2.7.2.3
   3-Phosphoglycerate + ATP <-> 1,3-Bisphospho-D-glycerate + ADP  (cytosol)
   Genes: pacd:EGX94_10125

2. 3-phosphoglyceraldehyde dehydrogenase (rxn38113_c), EC 1.2.1.12, 1.2.1.59
   NAD + Phosphate + Glyceraldehyde3-phosphate <-> NADH + H+ + 1,3-Bisphospho-D-glycerate  (cytosol)
   Genes: pacd:EGX94_10120

3. Alpha-D-Glucose-1-Phosphate Phosphohydrolase (rxn15095_c), EC 3.1.3.10
   Glucose-1-phosphate + H2O -> Phosphate + ALPHA-D-GLUCOSE  (cytosol)
   Genes: mik:FOE78_03225

4. Phosphoglucomutase (rxn33867_c), EC 5.4.2.2, 5.4.2.5
   Glucose-1-phosphate <-> D-glucose-6-phosphate  (cytosol)
   Genes: salx:SALLE_v1c03860 or pacd:EGX94_00165

5. Glucose-6-Phosphate Isomerase (rxn34220_c), EC 5.1.3.15, 5.3.1.9
   D-glucose-6-phosphate <-> beta-D-Glucose 6-phosphate  (cytosol)
   Genes: vma:VAB18032_09665 or pacd:EGX94_07735

6. Glucose-6-Phosphate Isomerase (rxn33486_c), EC 5.3.1.9
   beta-D-Glucose 6-phosphate <-> D-fructose-6-phosphate  (cytosol)
   Genes: vma:VAB18032_09665 or pacd:EGX94_07735

7. 2-Phospho-D-glycerate 2,3-phosphomutase (rxn35234_c), EC 5.4.2.1, 5.4.2.11, 5.4.2.12
   3-Phosphoglycerate <-> 2-Phospho-D-glycerate  (cytosol)
   Genes: pvc:G3341_03075 or pacd:EGX94_00065 or mtw:CQW49_16905 or srz:AXX16_4485 or pacd:EGX94_04670 or bts:Btus_0713 or paus:NCTC13651_01045 or pacd:EGX94_06450 or mhey:H2LOC_003155 or pol:Bpro_4091

8. 14-3-2-protein (rxn37953_c), EC 4.2.1.11
   2-Phospho-D-glycerate <-> H2O + Phosphoenolpyruvate  (cytosol)
   Genes: pacd:EGX94_03745

9. ATP:pyruvate 2-O-phosphotransferase (rxn35242_c), EC 2.7.1.40
   ADP + Phosphoenolpyruvate + H+ <-> ATP + Pyruvate  (cytosol)
   Genes: pacd:EGX94_09905

10. (S)-Lactate:NAD+ oxidoreductase (rxn34240_c), EC 1.1.1.27
   NAD + L-Lactate <-> NADH + Pyruvate + H+  (cytosol)
   Genes: pacd:EGX94_05375

11. pyruvate dehydrogenase E1 component alpha subunit (rxn31361_c), EC 1.2.4.1, 2.2.1.6, 4.1.1.1
   Pyruvate + TPP + H+ -> CO2 + 2-Hydroxyethyl-ThPP  (cytosol)
   Genes: pacd:EGX94_01740 or pacd:EGX94_05565 or pacd:EGX94_00765 or pacd:EGX94_01735 or pacd:EGX94_05560

12. 2-(alpha-Hydroxyethyl)thiamine diphosphate:lipoamide (rxn34254_c), EC 1.2.4.1
   Lipoamide + 2-Hydroxyethyl-ThPP <-> TPP + S-Acetyldihydrolipoamide  (cytosol)
   Genes: pacd:EGX94_05565 or pacd:EGX94_00765 or pacd:EGX94_05560

13. DIHYDLIPACETRANS-RXN (rxn38077_c), EC 2.3.1.12
   Acetyl-CoA + Dihydrolipoamide <-> CoA + S-Acetyldihydrolipoamide  (cytosol)
   Genes: pacd:EGX94_05555

14. pyruvate synthase (rxn35453_c), EC 1.2.7.-, 1.2.7.1
   CoA + Pyruvate + 2 Oxidizedferredoxin <-> CO2 + Acetyl-CoA + H+ + 2 Reducedferredoxin  (cytosol)
   Genes: pacd:EGX94_09310 or pacd:EGX94_10690 or pacd:EGX94_09315 or pacd:EGX94_05840

15. ALCOHOL-DEHYDROG-RXN (rxn38034_c), EC 1.1.1.1, 1.1.1.71
   Ethanol + NAD <-> Acetaldehyde + NADH + H+  (cytosol)
   Genes: blo:BL1090 or paus:NCTC13651_01146

16. Aldehyde Dehydrogenase, Putative (Aldh) (rxn31362_c), EC 1.2.1.3, 1.2.1.5
   H2O + NAD + Acetaldehyde <-> NADH + Acetate + 2 H+  (cytosol)
   Genes: paus:NCTC13651_02003

17. Acetyl-Coa Synthetase (rxn30338_c), EC 6.2.1.1
   ATP + CoA + Acetate -> Acetyl-CoA + PPi + AMP + H+  (cytosol)
   Genes: azl:AZL_a02490

18. Enzyme N6-(Dihydrolipoyl)Lysine:Nad+ Oxidoreductase; Dihydrolipoyl Dehydrogenase (rxn31329_c), EC 1.8.1.4
   Dihydrolipoamide-E + NAD <-> Enzyme N6-(lipoyl)lysine + NADH + H+  (cytosol)
   Genes: mac:MA_1652 or pacd:EGX94_00055

19. RXN-6182 (rxn38399_c), EC 5.3.1.9
   6-O-phosphonato-alpha-D-glucopyranose <-> 6-O-phosphonato-beta-D-fructofuranose  (cytosol)
   Genes: vma:VAB18032_09665 or pacd:EGX94_07735

20. 6-phosphofructokinase (rxn38004_c), EC 2.7.1.11
   ATP + 6-O-phosphonato-beta-D-fructofuranose <-> ADP + H+ + 1,6-di-O-phosphonato-beta-D-fructofuranose  (cytosol)
   Genes: pacd:EGX94_11460 or pacd:EGX94_06655 or cap:CLDAP_39410 or pacd:EGX94_05050

21. 1,6-Diphosphofructose aldolase (rxn38097_c), EC 4.1.2.13
   1,6-di-O-phosphonato-beta-D-fructofuranose <-> Glycerone-phosphate + Glyceraldehyde3-phosphate  (cytosol)
   Genes: pacd:EGX94_05430 or pacd:EGX94_04900 or pacd:EGX94_06395 or pacd:EGX94_00515 or pacd:EGX94_04620

22. Triosephosphate Isomerase (rxn33035_c), EC 5.3.1.1
   Glyceraldehyde3-phosphate <-> Glycerone-phosphate  (cytosol)
   Genes: pacd:EGX94_04615 or paus:NCTC13651_02083 or pacd:EGX94_10130

23. Aldose 1-epimerase (rxn34185_c), EC 5.1.3.3
   D-Glucose <-> beta-D-Glucose  (cytosol)
   Genes: pacd:EGX94_08285

Genes: pacd:EGX94_10125, mik:FOE78_03225, salx:SALLE_v1c03860, pacd:EGX94_00165, pvc:G3341_03075, pacd:EGX94_00065, mtw:CQW49_16905, srz:AXX16_4485, pacd:EGX94_04670, bts:Btus_0713, paus:NCTC13651_01045, pacd:EGX94_06450, mhey:H2LOC_003155, pol:Bpro_4091, azl:AZL_a02490, pacd:EGX94_05430, pacd:EGX94_04900, pacd:EGX94_06395, pacd:EGX94_00515, pacd:EGX94_04620, pacd:EGX94_03745, pacd:EGX94_04615, paus:NCTC13651_02083, pacd:EGX94_10130, blo:BL1090, paus:NCTC13651_01146, pacd:EGX94_05375, pacd:EGX94_01740, pacd:EGX94_05565, pacd:EGX94_00765, pacd:EGX94_01735, pacd:EGX94_05560, pacd:EGX94_11460, pacd:EGX94_06655, cap:CLDAP_39410, pacd:EGX94_05050, pacd:EGX94_09310, pacd:EGX94_10690, pacd:EGX94_09315, pacd:EGX94_05840, paus:NCTC13651_02003, pacd:EGX94_10120, mac:MA_1652, pacd:EGX94_00055, vma:VAB18032_09665, pacd:EGX94_07735, pacd:EGX94_05555, pacd:EGX94_09905, pacd:EGX94_08285